Nitrogen metabolism in Corynebacterium diphtheriae (strain HC02)
Subsystem of Path2Models BMID000000141571, a genome-scale metabolic model of Corynebacterium diphtheriae (strain HC02). It holds 20 reactions and 22 genes.
The model assigns no subsystems; reactions are grouped by the KEGG pathway of their KEGG reaction, so a group may be only a fragment of its pathway. Arrows are two-way because the pipeline did not curate directions.

1. L-Glutamate:ammonia ligase (ADP-forming), EC 6.3.1.2
   H(+) + L-glutamine zwitterion + ADP + phosphate <=> NH4(+) + ATP + L-glutamate  (intracellular)
   Genes: CDHC02_1528 or CDHC02_1541 or MetaCyc_GI5N_1565_MONOMER or MetaCyc_GI5N_1578_MONOMER

2. L-Glutamate:NADP+ oxidoreductase (deaminating), EC 1.4.1.13, 1.4.1.2, 1.4.1.3, 1.4.1.4
   H2O + NADP(+) + L-glutamate <=> H(+) + NH4(+) + 2-oxoglutarate + NADPH  (intracellular)
   Genes: CDHC02_1434 or MetaCyc_GI5N_1471_MONOMER

3. L-glutamate:NAD+ oxidoreductase (deaminating), EC 1.4.1.2, 1.4.1.3, 1.4.1.4
   H2O + NAD(+) + L-glutamate <=> H(+) + NADH(2-) + NH4(+) + 2-oxoglutarate  (intracellular)
   Genes: CDHC02_1434

4. L-glutamate:NAD+ oxidoreductase (transaminating), EC 1.4.1.14
   H(+) + NADH(2-) + 2-oxoglutarate + L-glutamine zwitterion <=> NAD(+) + 2 L-glutamate  (intracellular)
   Genes: CDHC02_1434 or CDHC02_1514

5. L-Glutamate:NADP+ oxidoreductase (transaminating), EC 1.4.1.13
   H(+) + 2-oxoglutarate + L-glutamine zwitterion + NADPH <=> NADP(+) + 2 L-glutamate  (intracellular)
   Genes: CDHC02_1434 or CDHC02_1514

6. nitrite:NADP+ oxidoreductase, EC 1.7.1.1, 1.7.1.2, 1.7.1.3
   H(+) + nitrate + NADPH <=> nitrite + H2O + NADP(+)  (intracellular)
   Genes: CDHC02_0445 or CDHC02_0446 or CDHC02_0447 or CDHC02_0448 or MetaCyc_GI5N_461_MONOMER or MetaCyc_GI5N_462_MONOMER or MetaCyc_GI5N_463_MONOMER or MetaCyc_GI5N_464_MONOMER

7. nitrous-oxide:NADP+ oxidoreductase, EC 1.7.1.14, 1.7.2.5
   H2O + NADP(+) + dinitrogen oxide <=> H(+) + 2 nitric oxide + NADPH  (intracellular)
   Genes: CDHC02_2110 or MetaCyc_GI5N_2169_MONOMER

8. nitric-oxide:ferricytochrome-c oxidoreductase, EC 1.7.2.1
   H2O + nitric oxide + ferricytochrome c <=> H(+) + nitrite + ferrocytochrome c  (intracellular)
   Genes: CDHC02_1780

9. nitrous-oxide:ferricytochrome-c oxidoreductase, EC 1.7.2.5
   H2O + 2 ferricytochrome c + dinitrogen oxide <=> 2 H(+) + 2 nitric oxide + 2 ferrocytochrome c  (intracellular)
   Genes: CDHC02_2110

10. nitric-oxide:oxidized azurin oxidoreductase, EC 1.7.2.1
   H2O + nitric oxide + an oxidized azurin <=> H(+) + nitrite + a reduced azurin  (intracellular)
   Genes: CDHC02_1780

11. nitrite:acceptor oxidoreductase, EC 1.7.99.4
   nitrite + H2O + an oxidized electron acceptor <=> nitrate + AH2  (intracellular)
   Genes: CDHC02_0445 or CDHC02_0446 or CDHC02_0447 or CDHC02_0448 or MetaCyc_GI5N_461_MONOMER or MetaCyc_GI5N_462_MONOMER or MetaCyc_GI5N_463_MONOMER or MetaCyc_GI5N_464_MONOMER

12. nitrite:ferredoxin oxidoreductase, EC 1.7.7.2
   nitrite + 2 oxidized ferredoxin + H2O <=> 2 reduced ferredoxin + nitrate  (intracellular)
   Genes: CDHC02_0445 or CDHC02_0446 or CDHC02_0447 or CDHC02_0448 or MetaCyc_GI5N_461_MONOMER or MetaCyc_GI5N_462_MONOMER or MetaCyc_GI5N_463_MONOMER or MetaCyc_GI5N_464_MONOMER

13. reduced ferredoxin:dinitrogen oxidoreductase (ATP-hydrolysing), EC 1.18.6.1
   8 H(+) + 8 reduced ferredoxin + 16 H2O + 16 ATP + dinitrogen <=> 2 NH4(+) + 8 oxidized ferredoxin + 16 ADP + 16 phosphate + H2  (intracellular)
   Genes: MetaCyc_GI5N_2227_MONOMER

14. R09809, EC 1.7.1.14
   H2O + dinitrogen oxide <=> NH4(+) + nitric oxide  (intracellular)
   Genes: CDHC02_2110

15. Carbon-dioxide:ammonia ligase (ADP-forming,carbamate-phosphorylating), EC 6.3.4.16
   3 H(+) + carbamoyl phosphate(2-) + 2 ADP + phosphate <=> CO(2) + NH4(+) + H2O + 2 ATP  (intracellular)
   Genes: MetaCyc_GI5N_1269_MONOMER or MetaCyc_GI5N_1270_MONOMER

16. carbonate hydro-lyase (carbon-dioxide-forming), EC 1.6.5.4, 4.2.1.1
   H(+) + bicarbonate <=> CO(2) + H2O  (intracellular)
   Genes: CDHC02_1861

17. Nitrite reductase (NAD(P)H), EC 1.7.1.4
   5 H(+) + nitrite + 3 NADPH <=> NH4(+) + 2 H2O + 3 NADP(+)  (intracellular)

18. nitrous-oxide:NAD+ oxidoreductase, EC 1.7.1.14, 1.7.2.5, 1.7.99.7
   H2O + dinitrogen oxide + NAD(+) <=> H(+) + NADH(2-) + 2 nitric oxide  (intracellular)
   Genes: CDHC02_2110

19. nitrite:NAD+ oxidoreductase, EC 1.17.3.2, 1.7.1.1, 1.7.1.2
   H(+) + NADH(2-) + nitrate <=> nitrite + H2O + NAD(+)  (intracellular)
   Genes: CDHC02_0445 or CDHC02_0446 or CDHC02_0447 or CDHC02_0448

20. R09808, EC 1.7.1.14
   dinitrogen oxide + dinitrogen <=> hydrogen azide + nitric oxide  (intracellular)
   Genes: CDHC02_2110

Genes: CDHC02_1434, MetaCyc_GI5N_1471_MONOMER, CDHC02_1528, CDHC02_1541, MetaCyc_GI5N_1565_MONOMER, MetaCyc_GI5N_1578_MONOMER, CDHC02_0445, CDHC02_0446, CDHC02_0447, CDHC02_0448, MetaCyc_GI5N_461_MONOMER, MetaCyc_GI5N_462_MONOMER, MetaCyc_GI5N_463_MONOMER, MetaCyc_GI5N_464_MONOMER, CDHC02_1780, CDHC02_1861, CDHC02_2110, CDHC02_1514, MetaCyc_GI5N_2169_MONOMER, MetaCyc_GI5N_1269_MONOMER, MetaCyc_GI5N_1270_MONOMER, MetaCyc_GI5N_2227_MONOMER